AGORA2 Enterococcus faecium E1627: Fatty acid synthesis
Organism: Enterococcus faecium E1627
101 reactions and 6 genes.

1. 2-methylpropionyl-ACPmalonyl-[acyl-carrier-protein] C-acyltransferase (decarboxylating) (3OAS2M3), EC 2.3.1.41
   2-methylpropionyl-ACP,isobutyryl-ACP + H+ + Malonyl-[acyl-carrier protein] -> 4-methyl-3-oxo-pentanoyl-ACP + acyl carrier protein + CO2  (cytosol)
   Genes: OIS_RS16290 and OIS_RS16270

2. 4-methyl-3-oxo-pentanoyl-ACPNADP+ oxidoreductase (3OAR4M5), EC 1.1.1.100
   4-methyl-3-oxo-pentanoyl-ACP + H+ + NADPH <-> 4-methyl-3-hydroxy-pentanoyl-ACP + NADP+  (cytosol)
   Genes: OIS_RS16275 or OIS_RS14000

3. 3-methylbutanoyl-ACPmalonyl-[acyl-carrier-protein] C-acyltransferase (decarboxylating) (3OAS3M4), EC 2.3.1.41
   3-methylbutanoyl-ACP,isovaleryl-ACP + H+ + Malonyl-[acyl-carrier protein] -> 5-methyl-3-oxo-hexanoyl-ACP + acyl carrier protein + CO2  (cytosol)
   Genes: OIS_RS16270 and OIS_RS16290

4. 5-methyl-3-oxo-hexanoyl-ACPNADP+ oxidoreductase (3OAR5M6), EC 1.1.1.100
   5-methyl-3-oxo-hexanoyl-ACP + H+ + NADPH <-> 5-methyl-3-hydroxy-hexanoyl-ACP + NADP+  (cytosol)
   Genes: OIS_RS14000 or OIS_RS16275

5. 5-methyl-3-hydroxy-hexanoyl-ACP hydro-lyase (3HAD5M6), EC 4.2.1.59
   5-methyl-3-hydroxy-hexanoyl-ACP -> 5-methyl-trans-hex-2-enoyl-ACP + H2O  (cytosol)

6. 5-methyl-trans-hex-2-enoyl-ACPNAD+ oxidoreductase (A-specific) (EAR5M6x), EC 1.3.1.9
   5-methyl-trans-hex-2-enoyl-ACP + H+ + NADH -> 5-methyl-hexanoyl-ACP + NAD+  (cytosol)
   Genes: OIS_RS07495

7. 5-methyl-hexanoyl-ACPmalonyl-[acyl-carrier-protein] C-acyltransferase (decarboxylating) (3OAS5M6), EC 2.3.1.41
   5-methyl-hexanoyl-ACP + H+ + Malonyl-[acyl-carrier protein] -> 7-methyl-3-oxo-octanoyl-ACP + acyl carrier protein + CO2  (cytosol)
   Genes: OIS_RS16290 and OIS_RS16270

8. 7-methyl-3-oxo-octanoyl-ACPNADP+ oxidoreductase (3OAR7M8), EC 1.1.1.100
   7-methyl-3-oxo-octanoyl-ACP + H+ + NADPH <-> 7-methyl-3-hydroxy-octanoyl-ACP + NADP+  (cytosol)
   Genes: OIS_RS14000 or OIS_RS16275

9. 7-methyl-3-hydroxy-octanoyl-ACP hydro-lyase (3HAD7M8), EC 4.2.1.59
   7-methyl-3-hydroxy-octanoyl-ACP -> 7-methyl-trans-oct-2-enoyl-ACP + H2O  (cytosol)

10. 7-methyl-trans-oct-2-enoyl-ACPNAD+ oxidoreductase (A-specific) (EAR7M8x), EC 1.3.1.9
   7-methyl-trans-oct-2-enoyl-ACP + H+ + NADH -> 7-methyl-octanoyl-ACP + NAD+  (cytosol)
   Genes: OIS_RS07495

11. 7-methyl-octanoyl-ACPmalonyl-[acyl-carrier-protein] C-acyltransferase (decarboxylating) (3OAS7M8), EC 2.3.1.41
   7-methyl-octanoyl-ACP + H+ + Malonyl-[acyl-carrier protein] -> 9-methyl-3-oxo-decanoyl-ACP + acyl carrier protein + CO2  (cytosol)
   Genes: OIS_RS16270 and OIS_RS16290

12. 9-methyl-3-oxo-decanoyl-ACPNADP+ oxidoreductase (3OAR9M10), EC 1.1.1.100
   9-methyl-3-oxo-decanoyl-ACP + H+ + NADPH <-> 9-methyl-3-hydroxy-decanoyl-ACP + NADP+  (cytosol)
   Genes: OIS_RS16275 or OIS_RS14000

13. 9-methyl-3-hydroxy-decanoyl-ACP hydro-lyase (3HAD9M10), EC 4.2.1.59
   9-methyl-3-hydroxy-decanoyl-ACP -> 9-methyl-trans-dec-2-enoyl-ACP + H2O  (cytosol)

14. 9-methyl-trans-dec-2-enoyl-ACPNAD+ oxidoreductase (A-specific) (EAR9M10x), EC 1.3.1.9
   9-methyl-trans-dec-2-enoyl-ACP + H+ + NADH -> 9-methyl-decanoyl-ACP + NAD+  (cytosol)
   Genes: OIS_RS07495

15. 9-methyl-decanoyl-ACPmalonyl-[acyl-carrier-protein] C-acyltransferase (decarboxylating) (3OAS9M10), EC 2.3.1.41
   9-methyl-decanoyl-ACP + H+ + Malonyl-[acyl-carrier protein] -> 11-methyl-3-oxo-dodecanoyl-ACP + acyl carrier protein + CO2  (cytosol)
   Genes: OIS_RS16290 and OIS_RS16270

16. 11-methyl-3-oxo-dodecanoyl-ACPNADP+ oxidoreductase (3OAR11M12), EC 1.1.1.100
   11-methyl-3-oxo-dodecanoyl-ACP + H+ + NADPH <-> 11-methyl-3-hydroxy-dodecanoyl-ACP + NADP+  (cytosol)
   Genes: OIS_RS16275 or OIS_RS14000

17. 11-methyl-3-hydroxy-dodecanoyl-ACP hydro-lyase (3HAD11M12), EC 4.2.1.59
   11-methyl-3-hydroxy-dodecanoyl-ACP -> 11-methyl-trans-dodec-2-enoyl-ACP + H2O  (cytosol)

18. 11-methyl-trans-dodec-2-enoyl-ACPNAD+ oxidoreductase (A-specific) (EAR11M12x), EC 1.3.1.9
   11-methyl-trans-dodec-2-enoyl-ACP + H+ + NADH -> 11-methyl-dodecanoyl-ACP + NAD+  (cytosol)
   Genes: OIS_RS07495

19. 11-methyl-dodecanoyl-ACPmalonyl-[acyl-carrier-protein] C-acyltransferase (decarboxylating) (3OAS11M12), EC 2.3.1.41
   11-methyl-dodecanoyl-ACP + H+ + Malonyl-[acyl-carrier protein] -> 13-methyl-3-oxo-tetra-decanoyl-ACP + acyl carrier protein + CO2  (cytosol)
   Genes: OIS_RS16270 and OIS_RS16290

20. 13-methyl-3-oxo-tetra-decanoyl-ACPNADP+ oxidoreductase (3OAR13M14), EC 1.1.1.100
   13-methyl-3-oxo-tetra-decanoyl-ACP + H+ + NADPH <-> 13-methyl-3-hydroxy-tetra-decanoyl-ACP + NADP+  (cytosol)
   Genes: OIS_RS14000 or OIS_RS16275

21. 13-methyl-3-hydroxy-tetra-decanoyl-ACP hydro-lyase (3HAD13M14), EC 4.2.1.59
   13-methyl-3-hydroxy-tetra-decanoyl-ACP -> 13-methyl-trans-tetra-dec-2-enoyl-ACP + H2O  (cytosol)

22. 13-methyl-trans-tetra-dec-2-enoyl-ACPNAD+ oxidoreductase (A-specific) (EAR13M14x), EC 1.3.1.9
   13-methyl-trans-tetra-dec-2-enoyl-ACP + H+ + NADH -> 13-methyl-tetra-decanoyl-ACP + NAD+  (cytosol)
   Genes: OIS_RS07495

23. 13-methyl-tetra-decanoyl-ACPmalonyl-[acyl-carrier-protein] C-acyltransferase (decarboxylating) (3OAS13M14), EC 2.3.1.41
   13-methyl-tetra-decanoyl-ACP + H+ + Malonyl-[acyl-carrier protein] -> 15-methyl-3-oxo-hexa-decanoyl-ACP + acyl carrier protein + CO2  (cytosol)
   Genes: OIS_RS16290 and OIS_RS16270

24. 15-methyl-3-oxo-hexa-decanoyl-ACPNADP+ oxidoreductase (3OAR15M16), EC 1.1.1.100
   15-methyl-3-oxo-hexa-decanoyl-ACP + H+ + NADPH <-> 15-methyl-3-hydroxy-hexa-decanoyl-ACP + NADP+  (cytosol)
   Genes: OIS_RS16275 or OIS_RS14000

25. 15-methyl-3-hydroxy-hexa-decanoyl-ACP hydro-lyase (3HAD15M16), EC 4.2.1.59
   15-methyl-3-hydroxy-hexa-decanoyl-ACP -> 15-methyl-trans-hexa-dec-2-enoyl-ACP + H2O  (cytosol)

26. 15-methyl-trans-hexa-dec-2-enoyl-ACPNAD+ oxidoreductase (A-specific) (EAR15M16x), EC 1.3.1.9
   15-methyl-trans-hexa-dec-2-enoyl-ACP + H+ + NADH -> 15-methyl-hexa-decanoyl-ACP + NAD+  (cytosol)
   Genes: OIS_RS07495

27. 4-methyl-3-oxo-hexanoyl-ACPmalonyl-[acyl-carrier-protein] C-acyltransferase (decarboxylating) (3OAS4M3O6), EC 2.3.1.41
   2-methylbutanoyl-ACP,2-methylbutyryl-ACP + H+ + Malonyl-[acyl-carrier protein] -> 4-methyl-3-oxo-hexanoyl-ACP + acyl carrier protein + CO2  (cytosol)
   Genes: OIS_RS16270 and OIS_RS16290

28. 4-methyl-3-oxo-hexanoyl-ACPNADP+ oxidoreductase (3OAR4M6), EC 1.1.1.100
   4-methyl-3-oxo-hexanoyl-ACP + H+ + NADPH <-> 4-methyl-3-hydroxy-hexanoyl-ACP + NADP+  (cytosol)
   Genes: OIS_RS16275 or OIS_RS14000

29. 4-methyl-3-hydroxy-hexanoyl-ACP hydro-lyase (3HAD4M6), EC 4.2.1.59
   4-methyl-3-hydroxy-hexanoyl-ACP -> 4-methyl-trans-hex-2-enoyl-ACP + H2O  (cytosol)

30. 4-methyl-trans-hex-2-enoyl-ACPNAD+ oxidoreductase (A-specific) (EAR4M6x), EC 1.3.1.9
   4-methyl-trans-hex-2-enoyl-ACP + H+ + NADH -> 4-methyl-hexanoyl-ACP + NAD+  (cytosol)
   Genes: OIS_RS07495

31. 4-methyl-hexanoyl-ACPmalonyl-[acyl-carrier-protein] C-acyltransferase (decarboxylating) (3OAS4M6), EC 2.3.1.41
   4-methyl-hexanoyl-ACP + H+ + Malonyl-[acyl-carrier protein] -> 6-methyl-3-oxo-octanoyl-ACP + acyl carrier protein + CO2  (cytosol)
   Genes: OIS_RS16290 and OIS_RS16270

32. 6-methyl-3-oxo-octanoyl-ACPNADP+ oxidoreductase (3OAR6M8), EC 1.1.1.100
   6-methyl-3-oxo-octanoyl-ACP + H+ + NADPH <-> 6-methyl-3-hydroxy-octanoyl-ACP + NADP+  (cytosol)
   Genes: OIS_RS16275 or OIS_RS14000

33. 6-methyl-3-hydroxy-octanoyl-ACP hydro-lyase (3HAD6M8), EC 4.2.1.59
   6-methyl-3-hydroxy-octanoyl-ACP -> 6-methyl-trans-oct-2-enoyl-ACP + H2O  (cytosol)

34. 6-methyl-trans-oct-2-enoyl-ACPNAD+ oxidoreductase (A-specific) (EAR6M8x), EC 1.3.1.9
   6-methyl-trans-oct-2-enoyl-ACP + H+ + NADH -> 6-methyl-octanoyl-ACP + NAD+  (cytosol)
   Genes: OIS_RS07495

35. 6-methyl-octanoyl-ACPmalonyl-[acyl-carrier-protein] C-acyltransferase (decarboxylating) (3OAS6M8), EC 2.3.1.41
   6-methyl-octanoyl-ACP + H+ + Malonyl-[acyl-carrier protein] -> 8-methyl-3-oxo-decanoyl-ACP + acyl carrier protein + CO2  (cytosol)
   Genes: OIS_RS16290 and OIS_RS16270

36. 8-methyl-3-oxo-decanoyl-ACPNADP+ oxidoreductase (3OAR8M10), EC 1.1.1.100
   8-methyl-3-oxo-decanoyl-ACP + H+ + NADPH <-> 8-methyl-3-hydroxy-decanoyl-ACP + NADP+  (cytosol)
   Genes: OIS_RS16275 or OIS_RS14000

37. 8-methyl-3-hydroxy-decanoyl-ACP hydro-lyase (3HAD8M10), EC 4.2.1.59
   8-methyl-3-hydroxy-decanoyl-ACP -> 8-methyl-trans-dec-2-enoyl-ACP + H2O  (cytosol)

38. 8-methyl-trans-dec-2-enoyl-ACPNAD+ oxidoreductase (A-specific) (EAR8M10x), EC 1.3.1.9
   8-methyl-trans-dec-2-enoyl-ACP + H+ + NADH -> 8-methyl-decanoyl-ACP + NAD+  (cytosol)
   Genes: OIS_RS07495

39. 8-methyl-decanoyl-ACPmalonyl-[acyl-carrier-protein] C-acyltransferase (decarboxylating) (3OAS8M10), EC 2.3.1.41
   8-methyl-decanoyl-ACP + H+ + Malonyl-[acyl-carrier protein] -> 10-methyl-3-oxo-dodecanoyl-ACP + acyl carrier protein + CO2  (cytosol)
   Genes: OIS_RS16270 and OIS_RS16290

40. 10-methyl-3-oxo-dodecanoyl-ACPNADP+ oxidoreductase (3OAR10M12), EC 1.1.1.100
   10-methyl-3-oxo-dodecanoyl-ACP + H+ + NADPH <-> 10-methyl-3-hydroxy-dodecanoyl-ACP + NADP+  (cytosol)
   Genes: OIS_RS14000 or OIS_RS16275

41. 10-methyl-3-hydroxy-dodecanoyl-ACP hydro-lyase (3HAD10M12), EC 4.2.1.59
   10-methyl-3-hydroxy-dodecanoyl-ACP -> 10-methyl-trans-dodec-2-enoyl-ACP + H2O  (cytosol)

42. 10-methyl-trans-dodec-2-enoyl-ACPNAD+ oxidoreductase (A-specific) (EAR10M12x), EC 1.3.1.9
   10-methyl-trans-dodec-2-enoyl-ACP + H+ + NADH -> 10-methyl-dodecanoyl-ACP + NAD+  (cytosol)
   Genes: OIS_RS07495

43. 10-methyl-dodecanoyl-ACPmalonyl-[acyl-carrier-protein] C-acyltransferase (decarboxylating) (3OAS10M12), EC 2.3.1.41
   10-methyl-dodecanoyl-ACP + H+ + Malonyl-[acyl-carrier protein] -> 12-methyl-3-oxo-tetra-decanoyl-ACP + acyl carrier protein + CO2  (cytosol)
   Genes: OIS_RS16270 and OIS_RS16290

44. 12-methyl-3-oxo-tetra-decanoyl-ACPNADP+ oxidoreductase (3OAR12M14), EC 1.1.1.100
   12-methyl-3-oxo-tetra-decanoyl-ACP + H+ + NADPH <-> 12-methyl-3-hydroxy-tetra-decanoyl-ACP + NADP+  (cytosol)
   Genes: OIS_RS14000 or OIS_RS16275

45. 12-methyl-3-hydroxy-tetra-decanoyl-ACP hydro-lyase (3HAD12M14), EC 4.2.1.59
   12-methyl-3-hydroxy-tetra-decanoyl-ACP -> 12-methyl-trans-tetra-dec-2-enoyl-ACP + H2O  (cytosol)

46. 12-methyl-trans-tetra-dec-2-enoyl-ACPNAD+ oxidoreductase (A-specific) (EAR12M14x), EC 1.3.1.9
   12-methyl-trans-tetra-dec-2-enoyl-ACP + H+ + NADH -> 12-methyl-tetra-decanoyl-ACP + NAD+  (cytosol)
   Genes: OIS_RS07495

47. 12-methyl-tetra-decanoyl-ACPmalonyl-[acyl-carrier-protein] C-acyltransferase (decarboxylating) (3OAS12M14), EC 2.3.1.41
   12-methyl-tetra-decanoyl-ACP + H+ + Malonyl-[acyl-carrier protein] -> 14-methyl-3-oxo-hexa-decanoyl-ACP + acyl carrier protein + CO2  (cytosol)
   Genes: OIS_RS16270 and OIS_RS16290

48. 14-methyl-3-oxo-hexa-decanoyl-ACPNADP+ oxidoreductase (3OAR14M16), EC 1.1.1.100
   14-methyl-3-oxo-hexa-decanoyl-ACP + H+ + NADPH <-> 14-methyl-3-hydroxy-hexa-decanoyl-ACP + NADP+  (cytosol)
   Genes: OIS_RS14000 or OIS_RS16275

49. 14-methyl-3-hydroxy-hexa-decanoyl-ACP hydro-lyase (3HAD14M16), EC 4.2.1.59
   14-methyl-3-hydroxy-hexa-decanoyl-ACP -> 14-methyl-trans-hexa-dec-2-enoyl-ACP + H2O  (cytosol)

50. 14-methyl-trans-hexa-dec-2-enoyl-ACPNAD+ oxidoreductase (A-specific) (EAR14M16x), EC 1.3.1.9
   14-methyl-trans-hexa-dec-2-enoyl-ACP + H+ + NADH -> 14-methyl-hexa-decanoyl-ACP + NAD+  (cytosol)
   Genes: OIS_RS07495

51. enoyl-[acyl-carrier-protein] reductase (NADH) (n-C10:0) (EAR100x), EC 1.3.1.9
   H+ + NADH + trans-Dec-2-enoyl-[acyl-carrier protein] -> Decanoyl-ACP (n-C10:0ACP) + NAD+  (cytosol)
   Genes: OIS_RS07495

52. 3-oxoacyl-[acyl-carrier-protein] synthase (n-C12:0) (3OAS120), EC 2.3.1.41
   Decanoyl-ACP (n-C10:0ACP) + H+ + Malonyl-[acyl-carrier protein] -> 3-Oxododecanoyl-[acyl-carrier protein] + acyl carrier protein + CO2  (cytosol)
   Genes: OIS_RS16270 and OIS_RS16290

53. 3-oxoacyl-[acyl-carrier-protein] reductase (n-C12:0) (3OAR120), EC 1.1.1.100
   3-Oxododecanoyl-[acyl-carrier protein] + H+ + NADPH <-> (R)-3-Hydroxydodecanoyl-[acyl-carrier protein] + NADP+  (cytosol)
   Genes: OIS_RS14000 or OIS_RS16275

54. 10-methyl-trans-undec-2-enoyl-ACPNAD+ oxidoreductase (A-specific) (EAR10M11x), EC 1.3.1.9
   10-methyl-trans-undec-2-enoyl-ACP + H+ + NADH -> 10-methyl-undecanoyl-ACP + NAD+  (cytosol)
   Genes: OIS_RS07495

55. 10-methyl-undecanoyl-ACPmalonyl-[acyl-carrier-protein] C-acyltransferase (decarboxylating) (3OAS10M11), EC 2.3.1.41
   10-methyl-undecanoyl-ACP + H+ + Malonyl-[acyl-carrier protein] -> 12-methyl-3-oxo-tridecanoyl-ACP + acyl carrier protein + CO2  (cytosol)
   Genes: OIS_RS16290 and OIS_RS16270

56. 12-methyl-3-oxo-tridecanoyl-ACPNADP+ oxidoreductase (3OAR12M13), EC 1.1.1.100
   12-methyl-3-oxo-tridecanoyl-ACP + H+ + NADPH <-> 12-methyl-3-hydroxy-tridecanoyl-ACP + NADP+  (cytosol)
   Genes: OIS_RS14000 or OIS_RS16275

57. enoyl-[acyl-carrier-protein] reductase (NADH) (n-C12:0) (EAR120x), EC 1.3.1.9
   H+ + NADH + trans-Dodec-2-enoyl-[acyl-carrier protein] -> Dodecanoyl-ACP (n-C12:0ACP) + NAD+  (cytosol)
   Genes: OIS_RS07495

58. 3-oxoacyl-[acyl-carrier-protein] synthase (n-C14:0) (3OAS140), EC 2.3.1.41
   Dodecanoyl-ACP (n-C12:0ACP) + H+ + Malonyl-[acyl-carrier protein] -> 3-Oxotetradecanoyl-[acyl-carrier protein] + acyl carrier protein + CO2  (cytosol)
   Genes: OIS_RS16270 and OIS_RS16290

59. 3-oxoacyl-[acyl-carrier-protein] reductase (n-C14:0) (3OAR140), EC 1.1.1.100
   3-Oxotetradecanoyl-[acyl-carrier protein] + H+ + NADPH <-> (R)-3-Hydroxytetradecanoyl-[acyl-carrier protein] + NADP+  (cytosol)
   Genes: OIS_RS14000 or OIS_RS16275

60. 12-methyl-trans-tridec-2-enoyl-ACPNAD+ oxidoreductase (A-specific) (EAR12M13x), EC 1.3.1.9
   12-methyl-trans-tridec-2-enoyl-ACP + H+ + NADH -> 12-methyl-tridecanoyl-ACP + NAD+  (cytosol)
   Genes: OIS_RS07495

61. 12-methyl-tridecanoyl-ACPmalonyl-[acyl-carrier-protein] C-acyltransferase (decarboxylating) (3OAS12M13), EC 2.3.1.41
   12-methyl-tridecanoyl-ACP + H+ + Malonyl-[acyl-carrier protein] -> 14-methyl-3-oxo-pentadecanoyl-ACP + acyl carrier protein + CO2  (cytosol)
   Genes: OIS_RS16290 and OIS_RS16270

62. 14-methyl-3-oxo-pentadecanoyl-ACPNADP+ oxidoreductase (3OAR14M15), EC 1.1.1.100
   14-methyl-3-oxo-pentadecanoyl-ACP + H+ + NADPH <-> 14-methyl-3-hydroxy-pentadecanoyl-ACP + NADP+  (cytosol)
   Genes: OIS_RS16275 or OIS_RS14000

63. enoyl-[acyl-carrier-protein] reductase (NADH) (n-C14:0) (EAR140x), EC 1.3.1.9
   H+ + NADH + trans-Tetradec-2-enoyl-[acyl-carrier protein] -> Myristoyl-ACP (n-C14:0ACP) + NAD+  (cytosol)
   Genes: OIS_RS07495

64. 3-oxoacyl-[acyl-carrier-protein] synthase (n-C16:0) (3OAS160), EC 2.3.1.41
   H+ + Malonyl-[acyl-carrier protein] + Myristoyl-ACP (n-C14:0ACP) -> 3-Oxohexadecanoyl-[acyl-carrier protein] + acyl carrier protein + CO2  (cytosol)
   Genes: OIS_RS16290 and OIS_RS16270

65. 3-oxoacyl-[acyl-carrier-protein] reductase (n-C16:0) (3OAR160), EC 1.1.1.100
   3-Oxohexadecanoyl-[acyl-carrier protein] + H+ + NADPH <-> R-3-hydroxypalmitoyl-[acyl-carrier protein] + NADP+  (cytosol)
   Genes: OIS_RS14000 or OIS_RS16275

66. 14-methyl-trans-pentadec-2-enoyl-ACPNAD+ oxidoreductase (A-specific) (EAR14M15x), EC 1.3.1.9
   14-methyl-trans-pentadec-2-enoyl-ACP + H+ + NADH -> 14-methyl-pentadecanoyl-ACP + NAD+  (cytosol)
   Genes: OIS_RS07495

67. enoyl-[acyl-carrier-protein] reductase (NADH) (n-C16:0) (EAR160x), EC 1.3.1.9
   H+ + NADH + trans-Hexadec-2-enoyl-[acyl-carrier protein] -> NAD+ + Palmitoyl-ACP (n-C16:0ACP)  (cytosol)
   Genes: OIS_RS07495

68. 3-oxoacyl-[acyl-carrier-protein] synthase (n-C18:0) (3OAS180), EC 2.3.1.41
   H+ + Malonyl-[acyl-carrier protein] + Palmitoyl-ACP (n-C16:0ACP) -> 3-Oxooctadecanoyl-[acyl-carrier protein] + acyl carrier protein + CO2  (cytosol)
   Genes: OIS_RS16290 and OIS_RS16270

69. 3-oxoacyl-[acyl-carrier-protein] reductase (n-C18:0) (3OAR180), EC 1.1.1.100
   3-Oxooctadecanoyl-[acyl-carrier protein] + H+ + NADPH <-> (R)-3-Hydroxyoctadecanoyl-[acyl-carrier protein] + NADP+  (cytosol)
   Genes: OIS_RS16275 or OIS_RS14000

70. enoyl-[acyl-carrier-protein] reductase (NADH) (n-C18:0) (EAR180x), EC 1.3.1.9
   H+ + NADH + trans-octadec-2-enoyl-[acyl-carrier protein] -> NAD+ + Octadecanoyl-ACP (n-C18:0ACP)  (cytosol)
   Genes: OIS_RS07495

71. enoyl-[acyl-carrier-protein] reductase (NADH) (n-C4:0) (EAR40x), EC 1.3.1.9
   But-2-enoyl-[acyl-carrier protein] + H+ + NADH -> Butyryl-ACP (n-C4:0ACP) + NAD+  (cytosol)
   Genes: OIS_RS07495

72. 3-oxoacyl-[acyl-carrier-protein] synthase (n-C6:0) (3OAS60), EC 2.3.1.41
   Butyryl-ACP (n-C4:0ACP) + H+ + Malonyl-[acyl-carrier protein] -> 3-Oxohexanoyl-[acyl-carrier protein] + acyl carrier protein + CO2  (cytosol)
   Genes: OIS_RS16290 and OIS_RS16270

73. 3-oxoacyl-[acyl-carrier-protein] reductase (n-C6:0) (3OAR60), EC 1.1.1.100
   3-Oxohexanoyl-[acyl-carrier protein] + H+ + NADPH <-> (R)-3-Hydroxyhexanoyl-[acyl-carrier protein] + NADP+  (cytosol)
   Genes: OIS_RS14000 or OIS_RS16275

74. 4-methyl-trans-pent-2-enoyl-ACPNAD+ oxidoreductase (A-specific) (EAR4M5x), EC 1.3.1.9
   4-methyl-trans-pent-2-enoyl-ACP + H+ + NADH -> 4-methyl-pentanoyl-ACP + NAD+  (cytosol)
   Genes: OIS_RS07495

75. 4-methyl-pentanoyl-ACPmalonyl-[acyl-carrier-protein] C-acyltransferase (decarboxylating) (3OAS4M5), EC 2.3.1.41
   4-methyl-pentanoyl-ACP + H+ + Malonyl-[acyl-carrier protein] -> 6-methyl-3-oxo-heptanoyl-ACP + acyl carrier protein + CO2  (cytosol)
   Genes: OIS_RS16270 and OIS_RS16290

76. 6-methyl-3-oxo-heptanoyl-ACPNADP+ oxidoreductase (3OAR6M7), EC 1.1.1.100
   6-methyl-3-oxo-heptanoyl-ACP + H+ + NADPH <-> 6-methyl-3-hydroxy-heptanoyl-ACP + NADP+  (cytosol)
   Genes: OIS_RS14000 or OIS_RS16275

77. enoyl-[acyl-carrier-protein] reductase (NADH) (n-C6:0) (EAR60x), EC 1.3.1.9
   H+ + NADH + trans-Hex-2-enoyl-[acyl-carrier protein] -> Hexanoyl-ACP (n-C6:0ACP) + NAD+  (cytosol)
   Genes: OIS_RS07495

78. 3-oxoacyl-[acyl-carrier-protein] synthase (n-C8:0) (3OAS80), EC 2.3.1.41
   H+ + Hexanoyl-ACP (n-C6:0ACP) + Malonyl-[acyl-carrier protein] -> 3-Oxooctanoyl-[acyl-carrier protein] + acyl carrier protein + CO2  (cytosol)
   Genes: OIS_RS16290 and OIS_RS16270

79. 3-oxoacyl-[acyl-carrier-protein] reductase (n-C8:0) (3OAR80), EC 1.1.1.100
   3-Oxooctanoyl-[acyl-carrier protein] + H+ + NADPH <-> (R)-3-Hydroxyoctanoyl-[acyl-carrier protein] + NADP+  (cytosol)
   Genes: OIS_RS14000 or OIS_RS16275

80. 6-methyl-trans-hept-2-enoyl-ACPNAD+ oxidoreductase (A-specific) (EAR6M7x), EC 1.3.1.9
   6-methyl-trans-hept-2-enoyl-ACP + H+ + NADH -> 6-methyl-heptanoyl-ACP + NAD+  (cytosol)
   Genes: OIS_RS07495

81. 6-methyl-heptanoyl-ACPmalonyl-[acyl-carrier-protein] C-acyltransferase (decarboxylating) (3OAS6M7), EC 2.3.1.41
   6-methyl-heptanoyl-ACP + H+ + Malonyl-[acyl-carrier protein] -> 8-methyl-3-oxo-nonanoyl-ACP + acyl carrier protein + CO2  (cytosol)
   Genes: OIS_RS16270 and OIS_RS16290

82. 8-methyl-3-oxo-nonanoyl-ACPNADP+ oxidoreductase (3OAR8M9), EC 1.1.1.100
   8-methyl-3-oxo-nonanoyl-ACP + H+ + NADPH <-> 8-methyl-3-hydroxy-nonanoyl-ACP + NADP+  (cytosol)
   Genes: OIS_RS14000 or OIS_RS16275

83. enoyl-[acyl-carrier-protein] reductase (NADH) (n-C8:0) (EAR80x), EC 1.3.1.9
   H+ + NADH + trans-Oct-2-enoyl-[acyl-carrier protein] -> NAD+ + Octanoyl-ACP (n-C8:0ACP)  (cytosol)
   Genes: OIS_RS07495

84. 3-oxoacyl-[acyl-carrier-protein] synthase (n-C10:0) (3OAS100), EC 2.3.1.41
   H+ + Malonyl-[acyl-carrier protein] + Octanoyl-ACP (n-C8:0ACP) -> 3-Oxodecanoyl-[acyl-carrier protein] + acyl carrier protein + CO2  (cytosol)
   Genes: OIS_RS16270 and OIS_RS16290

85. 3-oxoacyl-[acyl-carrier-protein] reductase (n-C10:0) (3OAR100), EC 1.1.1.100
   3-Oxodecanoyl-[acyl-carrier protein] + H+ + NADPH <-> (R)-3-Hydroxydecanoyl-[acyl-carrier protein] + NADP+  (cytosol)
   Genes: OIS_RS14000 or OIS_RS16275

86. 8-methyl-trans-non-2-enoyl-ACPNAD+ oxidoreductase (A-specific) (EAR8M9x), EC 1.3.1.9
   8-methyl-trans-non-2-enoyl-ACP + H+ + NADH -> 8-methyl-nonanoyl-ACP + NAD+  (cytosol)
   Genes: OIS_RS07495

87. 8-methyl-nonanoyl-ACPmalonyl-[acyl-carrier-protein] C-acyltransferase (decarboxylating) (3OAS8M9), EC 2.3.1.41
   8-methyl-nonanoyl-ACP + H+ + Malonyl-[acyl-carrier protein] -> 10-methyl-3-oxo-undecanoyl-ACP + acyl carrier protein + CO2  (cytosol)
   Genes: OIS_RS16270 and OIS_RS16290

88. 10-methyl-3-oxo-undecanoyl-ACPNADP+ oxidoreductase (3OAR10M11), EC 1.1.1.100
   10-methyl-3-oxo-undecanoyl-ACP + H+ + NADPH <-> 10-methyl-3-hydroxy-undecanoyl-ACP + NADP+  (cytosol)
   Genes: OIS_RS14000 or OIS_RS16275

89. Fatty-Acid- Coenzyme A Ligase (Tetradecanoate) (FACOAL140i), EC 6.2.1.3
   ATP + CoA + tetradecanoate (n-C14:0) -> AMP + Diphosphate + Tetradecanoyl-CoA (n-C14:0CoA)  (cytosol)
   Genes: OIS_RS07990

90. C160 Fatty Acid Activation (FACOAL160i), EC 6.2.1.3
   ATP + CoA + Hexadecanoate (n-C16:0) -> AMP + Palmitoyl-CoA (n-C16:0CoA) + Diphosphate  (cytosol)
   Genes: OIS_RS07990

91. Fatty-Acid- Coenzyme A Ligase (Hexadecenoate) (FACOAL161)
   ATP + CoA + Hexadecenoate (n-C16:1) <-> AMP + Hexadecenoyl-CoA (n-C16:1CoA) + Diphosphate  (cytosol)
   Genes: OIS_RS07990

92. C180 Fatty Acid Activation (FACOAL180i), EC 6.2.1.3
   ATP + CoA + octadecanoate (n-C18:0) -> AMP + Diphosphate + Stearoyl-CoA (n-C18:0CoA)  (cytosol)
   Genes: OIS_RS07990

93. C181 Fatty Acid Activation (FACOAL181i), EC 6.2.1.3
   ATP + CoA + octadecenoate (n-C18:1) -> AMP + Octadecenoyl-CoA (n-C18:1CoA) + Diphosphate  (cytosol)
   Genes: OIS_RS07990

94. fatty-acid--CoA ligase (ANTEISO15) (FACOALAI15), EC 6.2.1.3
   ATP + CoA + Fatty acid (Anteiso-C15:0) <-> fa4coa,Anteiso-C15:0 CoA Anteisopentadecanoyl-CoA + AMP + Diphosphate  (cytosol)
   Genes: OIS_RS07990

95. fatty-acid--CoA ligase (ANTEISO17) (FACOALAI17), EC 6.2.1.3
   ATP + CoA + Fatty acid (Anteiso-C17:0) <-> fa12coa,Anteiso-C17:0 CoA Anteisoheptadecanoyl-CoA + AMP + Diphosphate  (cytosol)
   Genes: OIS_RS07990

96. fatty-acid--CoA ligase (ISO14) (FACOALI14), EC 6.2.1.3
   ATP + CoA + Fatty acid (Iso-C14:0) <-> AMP + fa1coa,Iso-C14:0 CoA Isotetradecanoyl-CoA + Diphosphate  (cytosol)
   Genes: OIS_RS07990

97. fatty-acid--CoA ligase (ISO15) (FACOALI15), EC 6.2.1.3
   ATP + CoA + Fatty acid (Iso-C15:0) <-> AMP + fa3coa,Iso-C15:0 CoA Isopentadecanoyl-CoA + Diphosphate  (cytosol)
   Genes: OIS_RS07990

98. fatty-acid--CoA ligase (ISO16) (FACOALI16), EC 6.2.1.3
   ATP + CoA + Fatty acid (iso-C16:0) <-> AMP + fa6coa,Iso-C16:0 CoA Isohexadecanoyl-CoA + Diphosphate  (cytosol)
   Genes: OIS_RS07990

99. fatty-acid--CoA ligase (ISO17) (FACOALI17), EC 6.2.1.3
   ATP + CoA + Fatty acid (Iso-C17:0) <-> AMP + fa11coa, Iso-C17:0 CoA Isoheptadecanoyl-CoA + Diphosphate  (cytosol)
   Genes: OIS_RS07990

100. beta-ketoacyl-ACP synthase (KAS14), EC 2.3.1.41
   Acetyl-ACP + H+ + Malonyl-[acyl-carrier protein] -> acyl carrier protein + Acetoacetyl-ACP + CO2  (cytosol)
   Genes: OIS_RS16290 and OIS_RS16270

101. 3-oxoacyl-[acyl-carrier-protein] reductase (n-C4:0) (3OAR40), EC 1.1.1.100
   Acetoacetyl-ACP + H+ + NADPH <-> (3R)-3-Hydroxyacyl-[acyl-carrier protein] + NADP+  (cytosol)
   Genes: OIS_RS16275 or OIS_RS14000

Genes: OIS_RS14000, OIS_RS16275, OIS_RS16270, OIS_RS16290, OIS_RS07495, OIS_RS07990